One subsystem of Path2Models BMID000000141031, a genome-scale metabolic model of Bacillus thuringiensis serovar chinensis CT-43: 12 reactions and 16 genes.
The model assigns no subsystems; reactions are grouped by the KEGG pathway of their KEGG reaction, so a group may be only a fragment of its pathway. Arrows are two-way because the pipeline did not curate directions.

1. Hydrogen selenide:NADP+ oxidoreductase, EC 1.8.1.2, 1.8.1.9
   2 H(+) + 3 H2O + 3 NADP(+) + hydrogen selenide ⇌ 5 H(+) + selenous acid + 3 NADPH  (intracellular)
   Genes: CT43_CH0329 or CT43_CH1422 or CT43_CH4933 or CT43_CH5189
   KEGG R03596

2. L-selenocysteine selenide-lyase (L-alanine-forming), EC 4.4.1.16
   H(+) + L-alanine zwitterion + an oxidized electron acceptor + hydrogen selenide ⇌ AH2 + L-selenocysteine zwitterion  (intracellular)
   Genes: CT43_CH5039
   KEGG R03599

3. O-phosphorylhomoserine:selenocysteine Se-(3-amino-3-carboxypropyl)transferase, EC 2.5.1.-, 2.5.1.48
   H(+) + O-phosphonato-L-homoserine(2-) + L-selenocysteine zwitterion ⇌ H(+) + L-selenocystathionine + phosphate  (intracellular)
   Genes: CT43_CH4272
   KEGG R04944

4. O4-succinyl-L-homoserine:L-selenocysteine Se-(3-amino-3-carboxypropyl)transferase, EC 2.5.1.48
   H(+) + L-selenocystathionine + succinate(2-) ⇌ L-selenocysteine zwitterion + O-succinyl-L-homoserinate(1-)  (intracellular)
   Genes: CT43_CH4272
   KEGG R04946

5. Selenocystathionine L-homocysteine-lyase (deaminating), EC 4.4.1.8
   2 H(+) + NH4(+) + pyruvate + selenohomocysteine ⇌ 2 H(+) + L-selenocystathionine + H2O  (intracellular)
   Genes: CT43_CH4273 or CT43_CH4389 or CT43_CH4909
   KEGG R04941

6. ATP:selenate adenylyltransferase, EC 2.7.7.4
   2 H(+) + selenic acid + ATP ⇌ 2 H(+) + diphosphate(3-) + adenosine 5'-phosphoselenate  (intracellular)
   Genes: CT43_CH1351
   KEGG R04929

7. Selenomethionine:tRNAMet ligase (AMP-forming), EC 6.1.1.10
   diphosphate(3-) + AMP + Sem-tRNA(Met) ⇌ L-selenomethionine + ATP + tRNA(Met)  (intracellular)
   Genes: CT43_CH0033 or CT43_CH5096
   KEGG R04773

8. Selenomethionine methanethiol-lyase (deaminating), EC 4.4.1.1, 4.4.1.11
   NH4(+) + 2-oxobutanoate + methylselenol ⇌ L-selenomethionine + H2O  (intracellular)
   Genes: CT43_CH4676
   KEGG R04770

9. 5-methyltetrahydropteroyltri-L-glutamate:L-selenohomocysteine Se-methyltransferase, EC 2.1.1.13, 2.1.1.14
   5 H(+) + L-selenomethionine + tetrahydropteroyltri-L-glutamate(4-) ⇌ 5 H(+) + selenohomocysteine + 5-methyltetrahydropteroyltri-L-glutamate(4-)  (intracellular)
   Genes: CT43_CH4008 or CT43_CH4270
   KEGG R09365

10. Se-methyl-L-selenocysteine methaneselenol-lyase (deaminating; pyruvate-forming), EC 4.4.1.16
   H2O + Se-methyl-L-selenocysteine zwitterion ⇌ NH4(+) + pyruvate + methylselenol  (intracellular)
   Genes: CT43_CH5039
   KEGG R09366

11. methaneselenol:NADP+ oxidoreductase, EC 1.8.1.9
   2 H2O + 2 NADP(+) + methylselenol ⇌ 2 H(+) + Methylselenic acid + 2 NADPH  (intracellular)
   Genes: CT43_CH0329 or CT43_CH1422 or CT43_CH4933 or CT43_CH5189
   KEGG R09372

12. selenophosphate:L-seryl-tRNASec selenium transferase, EC 2.9.1.1
   H(+) + phosphate + L-selenocysteinyl-tRNA(Sec) ⇌ selenophosphate + L-seryl-tRNA(Sec)  (intracellular)
   Genes: CT43_CH4871
   KEGG R08219

Genes: CT43_CH0329, CT43_CH1422, CT43_CH4933, CT43_CH5189, CT43_CH4676, CT43_CH0033, CT43_CH5096, CT43_CH4272, CT43_CH5039, CT43_CH1351, CT43_CH4871, CT43_CH4273, CT43_CH4389, CT43_CH4909, CT43_CH4008, CT43_CH4270

Subsystem: Selenocompound metabolism